# Cardiolipin Biosynthesis CL(14:1(9Z)/18:0/18:2(9Z,12Z)/20:4(8Z,11Z,14Z,17Z)) (SMP0097413, PW098436)

Organism: Drosophila melanogaster
Category: Metabolite Pathway / Metabolic

## Summary
Cardiolipin (CL) is an important component of the inner mitochondrial membrane where it constitutes about 20% of the total lipid composition. It is essential for the optimal function of numerous enzymes that are involved in mitochondrial energy metabolism (Wikipedia). Cardiolipin biosynthesis occurs mainly in the mitochondria, but there also exists an alternative synthesis route for CDP-diacylglycerol that takes place in the endoplasmic reticulum. This second route may supplement this pathway. All membrane-localized enzymes are coloured dark green in the image. First, dihydroxyacetone phosphate (or glycerone phosphate) from glycolysis is used by the cytosolic enzyme glycerol-3-phosphate dehydrogenase [NAD(+)] to synthesize sn-glycerol 3-phosphate. Second, the mitochondrial outer membrane enzyme glycerol-3-phosphate acyltransferase esterifies an acyl-group to the sn-1 position of sn-glycerol 3-phosphate to form 1-acyl-sn-glycerol 3-phosphate (lysophosphatidic acid or LPA). Third, the enzyme 1-acyl-sn-glycerol-3-phosphate acyltransferase converts LPA into phosphatidic acid (PA or 1,2-diacyl-sn-glycerol 3-phosphate) by esterifying an acyl-group to the sn-2 position of the glycerol backbone. PA is then transferred to the inner mitochondrial membrane to continue cardiolipin synthesis. Fourth, magnesium-dependent phosphatidate cytidylyltransferase catalyzes the conversion of PA into CDP-diacylglycerol. Fifth, CDP-diacylglycerol--glycerol-3-phosphate 3-phosphatidyltransferase synthesizes phosphatidylglycerophosphate (PGP). Sixth, phosphatidylglycerophosphatase and protein-tyrosine phosphatase dephosphorylates PGP to form phosphatidylglycerol (PG). Last, cardiolipin synthase catalyzes the synthesis of cardiolipin by transferring a phosphatidyl group from a second CDP-diacylglycerol to PG. It requires a divalent metal cation cofactor.

## Proteins
Phosphatidate cytidylyltransferase (CdsA-RA, B6IDT4); BcDNA.GH07066 (mino, Q9Y137); 1-acyl-sn-glycerol-3-phosphate acyltransferase (Agpat1, Q9VYJ4); Glycerol-3-phosphate dehydrogenase [NAD(+)], cytoplasmic (Gpdh, Q9VML0); CDP-diacylglycerol--glycerol-3-phosphate 3-phosphatidyltransferase (PL D, Q9VE36); Phosphatidylglycerophosphatase and protein-tyrosine phosphatase 1 (PTPMT1, Q9VCI6); Probable cardiolipin synthase (CMP-forming) (CLS, Q9VBN4)

## Metabolites
CDP-DG(14:1(9Z)/18:0); CDP-DG(18:2(9Z,12Z)/20:4(8Z,11Z,14Z,17Z)); CL(14:1(9Z)/18:0/18:2(9Z,12Z)/20:4(8Z,11Z,14Z,17Z)); Coenzyme A; Cytidine monophosphate; Cytidine triphosphate; Dihydroxyacetone phosphate; Glycerol 3-phosphate; Hydrogen Ion; LPA(14:1(9Z)/0:0); Myristoleoyl-CoA; NAD; NADH; PA(14:1(9Z)/18:0); PG(14:1(9Z)/18:0); PGP(14:1(9Z)/18:0); Phosphate; Pyrophosphate; Stearoyl-CoA; Water

## Reactions
1. NADH + Dihydroxyacetone phosphate + Hydrogen Ion => NAD + Glycerol 3-phosphate; catalysed by Glycerol-3-phosphate dehydrogenase [NAD(+)], cytoplasmic (Gpdh)
2. Myristoleoyl-CoA + Glycerol 3-phosphate => Coenzyme A + LPA(14:1(9Z)/0:0); catalysed by BcDNA.GH07066 (mino)
3. Stearoyl-CoA + LPA(14:1(9Z)/0:0) => Coenzyme A + PA(14:1(9Z)/18:0); catalysed by 1-acyl-sn-glycerol-3-phosphate acyltransferase (Agpat1)
4. Transport: PA(14:1(9Z)/18:0) [Mitochondrial Outer Membrane] => PA(14:1(9Z)/18:0) [Mitochondrial Inner Membrane]
5. Cytidine triphosphate + PA(14:1(9Z)/18:0) => CDP-DG(14:1(9Z)/18:0) + Pyrophosphate; catalysed by Phosphatidate cytidylyltransferase (CdsA-RA); EC 2.7.7.41
6. CDP-DG(14:1(9Z)/18:0) + Glycerol 3-phosphate => Cytidine monophosphate + PGP(14:1(9Z)/18:0); catalysed by CDP-diacylglycerol--glycerol-3-phosphate 3-phosphatidyltransferase (PL D); EC 2.7.8.5
7. PGP(14:1(9Z)/18:0) + Water => PG(14:1(9Z)/18:0) + Phosphate; catalysed by Phosphatidylglycerophosphatase and protein-tyrosine phosphatase 1 (PTPMT1)
8. PG(14:1(9Z)/18:0) + CDP-DG(18:2(9Z,12Z)/20:4(8Z,11Z,14Z,17Z)) => Cytidine monophosphate + CL(14:1(9Z)/18:0/18:2(9Z,12Z)/20:4(8Z,11Z,14Z,17Z)); catalysed by Probable cardiolipin synthase (CMP-forming) (CLS)

## Linked pathways
Glycolysis via Dihydroxyacetone phosphate

## References
PMID 21676256, PMID 22409430, PMID 21985965, PMID 10731132, PMID 12537568, PMID 12537572